One subsystem of bin29.mdl (vicru93/Community-scale-metabolic-modelling-in-AD), a genome-scale metabolic model of an organism or community that the file does not name: 3 reactions and 5 genes.
The model file names no subsystems; reactions are grouped by the subsystem or pathway that their identifiers have in BiGG, VMH, KEGG or MetaCyc, so a group may be only a fragment of its pathway.

1. Sulfate adenyltransferase
   H2O + ATP + GTP + Sulfate -> Phosphate + PPi + GDP + H+ + APS  (cytosol)
   Genes: bin29_SPAdes_re-assembly_contigs.fa_assembly.RAST.CDS.805_mRNA and bin29_SPAdes_re-assembly_contigs.fa_assembly.RAST.CDS.805 and bin29_SPAdes_re-assembly_contigs.fa_assembly.RAST.CDS.806

2. O3-acetyl-L-serine:thiosulfate 2-amino-2-carboxyethyltransferase (reducing, L-cysteine-forming), EC 2.5.1.49, 2.5.1.47
   H2S2O3 + O-Acetyl-L-serine + trdrd -> Acetate + H+ + Sulfite + L-Cysteine + trdox  (cytosol)
   Genes: bin29_SPAdes_re-assembly_contigs.fa_assembly.RAST.CDS.437 and bin29_SPAdes_re-assembly_contigs.fa_assembly.RAST.CDS.437_mRNA

3. Adenosine 3',5'-bisphosphate 3'-phosphohydrolase, EC 3.1.3.7
   H2O + Adenosine 3-5-bisphosphate -> Phosphate + AMP  (cytosol)

Subsystem: Cysteine Metabolism